Escherichia coli str. K-12 substr. MG1655 (brsynth/rpExtractSink): metacyc:pyruvate fermentation to propanoate I
Organism: Escherichia coli K-12
5 reactions and 6 genes.
The model file names no subsystems; reactions are grouped by the subsystem or pathway that their identifiers have in BiGG, VMH, KEGG or MetaCyc, so a group may be only a fragment of its pathway.

reaction | equation | compartment | EC | gene rule | PMID
R29CE564 | H(+) + NADH + oxaloacetate ⇌ NAD(+) + (S)-malate | cytoplasm | 1.1.1.299, 1.1.1.37 | MDH_ECOLI | -
RED78552D | H2O + fumarate ⇌ (S)-malate | cytoplasm | 4.2.1.2 | FUMA_ECOLI or FUMB_ECOLI or FUMC_ECOLI | -
R7E177A0B | succinate + propanoyl-CoA → propanoate + succinyl-CoA | cytoplasm | - | SCPC_ECOLI | -
RD0011019 | succinyl-CoA → (R)-methylmalonyl-CoA | cytoplasm | 5.4.99.2 | SCPA_ECOLI | -
REA0C78B9 | (R)-methylmalonyl-CoA ⇌ (S)-methylmalonyl-CoA | cytoplasm | 5.1.99.1 | - | -